fatty acid elongation -- saturated in Pseudomonas putida KT2440
Subsystem of Generated from BioCyc Pathway/Genome Database (SystemsBioinformatics/pub-data), a genome-scale metabolic model of Pseudomonas putida KT2440. It holds 15 reactions and 9 genes.

reaction | equation | compartment | EC | gene rule | PMID
_3-OXOACYL-ACP-SYNTH-RXN-Stearoyl-ACPs/MALONYL-ACP/PROTON//3-oxo-arachidoyl-ACPs/CARBON-DIOXIDE/ACP.75.: 3-OXOACYL-ACP-SYNTH-RXN-Stearoyl-ACPs/MALONYL-ACP/PROTON//3-oxo-arachidoyl-ACPs/CARBON-DIOXIDE/ACP.75. | a malonyl-[acp] + a stearoyl-[acp] + H+ → a 3-oxoicosanoyl-[acp] + a soluble [acyl-carrier protein] + CO2 | CCO-CYTOSOL | 2.3.1.41, 2.3.1.85, 2.3.1.86, 2.3.1.179 | (PP_1916) or (PP_3303) or (PP_4175) | -
ENOYL-ACP-REDUCT-NADPH-RXN-POLYMER-INST-Saturated-Fatty-Acyl-ACPs-C0-H0/NADP//NADPH/Crotonyl-ACPs/PROTON.78. | a (2E)-but-2-enoyl-[acp] + NADPH + H+ → POLYMER-INST-Saturated-Fatty-Acyl-ACPs-C0-H0 + NADP+ | CCO-CYTOSOL | 1.3.1.10, 1.3.1.39, 1.3.1.104, 2.3.1.85, 2.3.1.86 | PP_1852 | -
_3-OXOACYL-ACP-SYNTH-RXN-POLYMER-INST-Saturated-Fatty-Acyl-ACPs-C0-H0/MALONYL-ACP/PROTON//3-oxo-hexanoyl-ACPs/CARBON-DIOXIDE/ACP.104.: 3-OXOACYL-ACP-SYNTH-RXN-POLYMER-INST-Saturated-Fatty-Acyl-ACPs-C0-H0/MALONYL-ACP/PROTON//3-oxo-hexanoyl-ACPs/CARBON-DIOXIDE/ACP.104. | POLYMER-INST-Saturated-Fatty-Acyl-ACPs-C0-H0 + a malonyl-[acp] + H+ → a 3-oxohexanoyl-[acp] + a soluble [acyl-carrier protein] + CO2 | CCO-CYTOSOL | 2.3.1.41, 2.3.1.85, 2.3.1.86, 2.3.1.179 | (PP_1916) or (PP_3303) or (PP_4175) | -
ENOYL-ACP-REDUCT-NADPH-RXN-Arachidoyl-ACPs/NADP//NADPH/trans-delta2-arachidoyl-ACPs/PROTON.64. | a (2E)-icos-2-enoyl-[acp] + NADPH + H+ → an arachidoyl-[acp] + NADP+ | CCO-CYTOSOL | 1.3.1.10, 1.3.1.39, 1.3.1.104, 2.3.1.85, 2.3.1.86 | PP_1852 | -
_3-OXOACYL-ACP-SYNTH-RXN-Arachidoyl-ACPs/MALONYL-ACP/PROTON//3-oxo-behenoyl-ACPs/CARBON-DIOXIDE/ACP.75.: 3-OXOACYL-ACP-SYNTH-RXN-Arachidoyl-ACPs/MALONYL-ACP/PROTON//3-oxo-behenoyl-ACPs/CARBON-DIOXIDE/ACP.75. | an arachidoyl-[acp] + a malonyl-[acp] + H+ → a 3-oxodocosanoyl-[acp] + a soluble [acyl-carrier protein] + CO2 | CCO-CYTOSOL | 2.3.1.41, 2.3.1.85, 2.3.1.86, 2.3.1.179 | (PP_1916) or (PP_3303) or (PP_4175) | -
ENOYL-ACP-REDUCT-NADH-RXN-POLYMER-INST-Saturated-Fatty-Acyl-ACPs-C0-H0/NAD//Crotonyl-ACPs/NADH/PROTON.76. | a (2E)-but-2-enoyl-[acp] + NADH + H+ → POLYMER-INST-Saturated-Fatty-Acyl-ACPs-C0-H0 + NAD+ | CCO-CYTOSOL | 1.3.1.9 | - | -
ENOYL-ACP-REDUCT-NADH-RXN-Hexanoyl-ACPs/NAD//Hex-2-enoyl-ACPs/NADH/PROTON.48. | a (2E)-hex-2-enoyl-[acp] + NADH + H+ → a hexanoyl-[acp] + NAD+ | CCO-CYTOSOL | 1.3.1.9 | - | -
ENOYL-ACP-REDUCT-NADH-RXN-Octanoyl-ACPs/NAD//2-Octenoyl-ACPs/NADH/PROTON.47. | a (2E)-oct-2-enoyl-[acp] + NADH + H+ → an octanoyl-[acp] + NAD+ | CCO-CYTOSOL | 1.3.1.9 | - | -
_3-OXOACYL-ACP-SYNTH-RXN-Octanoyl-ACPs/MALONYL-ACP/PROTON//POLYMER-INST-B-KETOACYL-ACP-C6-H12/CARBON-DIOXIDE/ACP.88.: 3-OXOACYL-ACP-SYNTH-RXN-Octanoyl-ACPs/MALONYL-ACP/PROTON//POLYMER-INST-B-KETOACYL-ACP-C6-H12/CARBON-DIOXIDE/ACP.88. | an octanoyl-[acp] + a malonyl-[acp] + H+ → POLYMER-INST-B-KETOACYL-ACP-C6-H12 + a soluble [acyl-carrier protein] + CO2 | CCO-CYTOSOL | 2.3.1.41, 2.3.1.85, 2.3.1.86, 2.3.1.179 | (PP_1916) or (PP_3303) or (PP_4175) | -
_3-OXOACYL-ACP-REDUCT-RXN-Beta-hydroxydecanoyl-ACPs/NADP//POLYMER-INST-B-KETOACYL-ACP-C6-H12/NADPH/PROTON.80.: 3-OXOACYL-ACP-REDUCT-RXN-Beta-hydroxydecanoyl-ACPs/NADP//POLYMER-INST-B-KETOACYL-ACP-C6-H12/NADPH/PROTON.80. | POLYMER-INST-B-KETOACYL-ACP-C6-H12 + NADPH + H+ → a (3R)-3-hydroxydecanoyl-[acp] + NADP+ | CCO-CYTOSOL | 1.1.1.100, 2.3.1.85, 2.3.1.86 | (PP_0581) or (PP_2175) or (PP_2503) or (PP_2783) or (PP_1914) | -
ENOYL-ACP-REDUCT-NADH-RXN-Decanoyl-ACPs/NAD//Trans-D2-decenoyl-ACPs/NADH/PROTON.54. | a (2E)-dec-2-enoyl-[acp] + NADH + H+ → a decanoyl-[acp] + NAD+ | CCO-CYTOSOL | 1.3.1.9 | - | -
ENOYL-ACP-REDUCT-NADH-RXN-Dodecanoyl-ACPs/NAD//Dodec-2-enoyl-ACPs/NADH/PROTON.52. | a (2E)-dodec-2-enoyl-[acp] + NADH + H+ → a dodecanoyl-[acp] + NAD+ | CCO-CYTOSOL | 1.3.1.9 | - | -
ENOYL-ACP-REDUCT-NADH-RXN-Myristoyl-ACPs/NAD//Tetradec-2-enoyl-ACPs/NADH/PROTON.54. | a (2E)-tetradec-2-enoyl-[acp] + NADH + H+ → a myristoyl-[acp] + NAD+ | CCO-CYTOSOL | 1.3.1.9 | - | -
ENOYL-ACP-REDUCT-NADH-RXN-Palmitoyl-ACPs/NAD//2-Hexadecenoyl-ACPs/NADH/PROTON.52. | a (2E)-hexadec-2-enoyl-[acp] + NADH + H+ → a palmitoyl-[acp] + NAD+ | CCO-CYTOSOL | 1.3.1.9 | - | -
ENOYL-ACP-REDUCT-NADH-RXN-Arachidoyl-ACPs/NAD//trans-delta2-arachidoyl-ACPs/NADH/PROTON.62. | a (2E)-icos-2-enoyl-[acp] + NADH + H+ → an arachidoyl-[acp] + NAD+ | CCO-CYTOSOL | 1.3.1.9 | - | -